Amino sugar and nucleotide sugar metabolism in Chlamydia psittaci
Subsystem of 83554.74 (emmamglass/Bacterial_Pathogens_GENRE_Database), a genome-scale metabolic model of Chlamydia psittaci. It holds 9 reactions and 7 genes.
The model file names no subsystems; reactions are grouped by the subsystem or pathway that their identifiers have in BiGG, VMH, KEGG or MetaCyc, so a group may be only a fragment of its pathway.
Identifiers like roc:HF520_08005 are KEGG genes, often of other species, which seem to stand in for this genome's matching genes.

- H2O <=> N-Acetyl-D-glucosaminide in the cytosol. [1,4-(N-Acetyl-beta-D-glucosaminyl)]n glycanohydrolase (EC 3.2.1.14), encoded by roc:HF520_08005.
- H2O => N-Acetyl-beta-D-glucosamine in the cytosol. [1,4-(N-Acetyl-beta-D-glucosaminyl)]n glycanohydrolase (EC 3.2.1.14), encoded by roc:HF520_08005.
- Chitobiose + H2O <=> 2 N-Acetyl-beta-D-glucosamine in the cytosol. chitobiose N-acetylglucosaminohydrolase (EC 3.2.1.52), encoded by hhd:HBHAL_2473.
- D-Glucosamine phosphate <=> D-Glucosamine1-phosphate in the cytosol. Phosphoglucosamine Mutase (EC 5.4.2.10), encoded by chp:CPSIT_0838.
- D-Glucosamine1-phosphate + Acetyl-CoA => CoA + H+ + N-Acetyl-D-glucosamine1-phosphate in the cytosol. Glucosamine-1-Phosphate N-Acetyltransferase (EC 2.3.1.157), encoded by deh:cbdbA499.
- N-Acetyl-D-glucosamine1-phosphate + UTP <=> PPi + UDP-N-acetylglucosamine in the cytosol. Udp-N-Acetylglucosamine Diphosphorylase (EC 2.7.7.23), encoded by deh:cbdbA499 or chp:CPSIT_0965.
- Phosphoenolpyruvate + UDP-N-acetylglucosamine => UDP-N-acetylglucosamine enolpyruvate + Phosphate in the cytosol. Phosphoenolpyruvate:Udp-N-Acetyl-D-Glucosamine 1-Carboxyvinyl-Transferase (EC 2.5.1.7), encoded by chp:CPSIT_0193.
- NADP + UDP-MurNAc <=> NADPH + H+ + UDP-N-acetylglucosamine enolpyruvate in the cytosol. UDP-N-acetylmuramate:NADP+ oxidoreductase (EC 1.1.1.158, 1.3.1.98), encoded by chp:CPSIT_0821.
- UDP-MurNAc + NAD <=> NADH + H+ + UDP-N-acetylglucosamine enolpyruvate in the cytosol. UDP-N-acetylmuramate:NADP+ oxidoreductase (EC 1.1.1.158, 1.3.1.98), encoded by chp:CPSIT_0821.

Genes: chp:CPSIT_0193, deh:cbdbA499, chp:CPSIT_0965, roc:HF520_08005, hhd:HBHAL_2473, chp:CPSIT_0838, chp:CPSIT_0821